Reactions with no subsystem in an organism or community that the file does not name (part 77 of 106)
Subsystem of modelKMX_Inulinase (edkerk/pcSecYeastSpecies), a genome-scale metabolic model of an organism or community that the file does not name. It holds 17131 reactions and 738 genes.

15222. r_KLMA_40105_peptide_translation
   981 ATP + 1962 H2O + 981 GTP + 39 Val-tRNA(Val) + 22 Ile-tRNA(Ile) + 27 Leu-tRNA(Leu) + 18 Trp-tRNA(Trp) + 9 Met-tRNA(Met) + 4 Cys-tRNA(Cys) + 10 His-tRNA(His) + 21 Tyr-tRNA(Tyr) + 27 Ala-tRNA(Ala) + 31 Asn-tRNA(Asn) + 29 Gln-tRNA(Gln) + 39 Gly-tRNA(Gly) + 31 Lys-tRNA(Lys) + 26 Phe-tRNA(Phe) + 17 Pro-tRNA(Pro) + 46 Ser-tRNA(Ser) + 22 Thr-tRNA(Thr) + 40 Asp-tRNA(Asp) + 15 s_0428 + 17 s_0748 → 1962 H+ + 981 ADP + 1962 phosphate + 981 GDP + 39 tRNA(Val), cytoplasmic + 22 tRNA(Ile), cytoplasmic + 27 tRNA(Leu), cytoplasmic + 18 tRNA(Trp), cytoplasmic + 9 tRNA(Met), cytoplasmic + 4 tRNA(Cys), cytoplasmic + 10 tRNA(His), cytoplasmic + 21 tRNA(Tyr), cytoplasmic + 27 tRNA(Ala), cytoplasmic + 31 tRNA(Asn), cytoplasmic + 29 tRNA(Gln), cytoplasmic + 39 tRNA(Gly), cytoplasmic + 31 tRNA(Lys), cytoplasmic + 26 tRNA(Phe), cytoplasmic + 17 tRNA(Pro), cytoplasmic + 46 tRNA(Ser), cytoplasmic + 22 tRNA(Thr), cytoplasmic + 40 tRNA(Asp), cytoplasmic + KLMA 40105 peptide + 15 s_1583 + 17 s_1591  (cytoplasm)

15223. r_KLMA_40107_peptide_translation
   747 ATP + 1494 H2O + 747 GTP + 21 Val-tRNA(Val) + 30 Ile-tRNA(Ile) + 35 Leu-tRNA(Leu) + 3 Trp-tRNA(Trp) + 8 Met-tRNA(Met) + 7 Cys-tRNA(Cys) + 6 His-tRNA(His) + 9 Tyr-tRNA(Tyr) + 26 Ala-tRNA(Ala) + 15 Asn-tRNA(Asn) + 15 Gln-tRNA(Gln) + 33 Gly-tRNA(Gly) + 25 Lys-tRNA(Lys) + 10 Phe-tRNA(Phe) + 15 Pro-tRNA(Pro) + 22 Ser-tRNA(Ser) + 18 Thr-tRNA(Thr) + 31 Asp-tRNA(Asp) + 23 s_0428 + 21 s_0748 → 1494 H+ + 747 ADP + 1494 phosphate + 747 GDP + 21 tRNA(Val), cytoplasmic + 30 tRNA(Ile), cytoplasmic + 35 tRNA(Leu), cytoplasmic + 3 tRNA(Trp), cytoplasmic + 8 tRNA(Met), cytoplasmic + 7 tRNA(Cys), cytoplasmic + 6 tRNA(His), cytoplasmic + 9 tRNA(Tyr), cytoplasmic + 26 tRNA(Ala), cytoplasmic + 15 tRNA(Asn), cytoplasmic + 15 tRNA(Gln), cytoplasmic + 33 tRNA(Gly), cytoplasmic + 25 tRNA(Lys), cytoplasmic + 10 tRNA(Phe), cytoplasmic + 15 tRNA(Pro), cytoplasmic + 22 tRNA(Ser), cytoplasmic + 18 tRNA(Thr), cytoplasmic + 31 tRNA(Asp), cytoplasmic + KLMA 40107 peptide + 23 s_1583 + 21 s_1591  (cytoplasm)

15224. r_KLMA_40110_peptide_translation
   1007 ATP + 2014 H2O + 1007 GTP + 37 Val-tRNA(Val) + 23 Ile-tRNA(Ile) + 48 Leu-tRNA(Leu) + 3 Trp-tRNA(Trp) + 12 Met-tRNA(Met) + 5 Cys-tRNA(Cys) + 11 His-tRNA(His) + 16 Tyr-tRNA(Tyr) + 48 Ala-tRNA(Ala) + 24 Asn-tRNA(Asn) + 25 Gln-tRNA(Gln) + 24 Gly-tRNA(Gly) + 38 Lys-tRNA(Lys) + 23 Phe-tRNA(Phe) + 25 Pro-tRNA(Pro) + 37 Ser-tRNA(Ser) + 28 Thr-tRNA(Thr) + 27 Asp-tRNA(Asp) + 18 s_0428 + 31 s_0748 → 2014 H+ + 1007 ADP + 2014 phosphate + 1007 GDP + 37 tRNA(Val), cytoplasmic + 23 tRNA(Ile), cytoplasmic + 48 tRNA(Leu), cytoplasmic + 3 tRNA(Trp), cytoplasmic + 12 tRNA(Met), cytoplasmic + 5 tRNA(Cys), cytoplasmic + 11 tRNA(His), cytoplasmic + 16 tRNA(Tyr), cytoplasmic + 48 tRNA(Ala), cytoplasmic + 24 tRNA(Asn), cytoplasmic + 25 tRNA(Gln), cytoplasmic + 24 tRNA(Gly), cytoplasmic + 38 tRNA(Lys), cytoplasmic + 23 tRNA(Phe), cytoplasmic + 25 tRNA(Pro), cytoplasmic + 37 tRNA(Ser), cytoplasmic + 28 tRNA(Thr), cytoplasmic + 27 tRNA(Asp), cytoplasmic + KLMA 40110 peptide + 18 s_1583 + 31 s_1591  (cytoplasm)

15225. r_KLMA_40111_peptide_translation
   771 ATP + 1542 H2O + 771 GTP + 24 Val-tRNA(Val) + 28 Ile-tRNA(Ile) + 39 Leu-tRNA(Leu) + 8 Trp-tRNA(Trp) + 8 Met-tRNA(Met) + 2 Cys-tRNA(Cys) + 22 His-tRNA(His) + 26 Tyr-tRNA(Tyr) + 21 Ala-tRNA(Ala) + 17 Asn-tRNA(Asn) + 8 Gln-tRNA(Gln) + 14 Gly-tRNA(Gly) + 27 Lys-tRNA(Lys) + 29 Phe-tRNA(Phe) + 18 Pro-tRNA(Pro) + 24 Ser-tRNA(Ser) + 23 Thr-tRNA(Thr) + 16 Asp-tRNA(Asp) + 11 s_0428 + 20 s_0748 → 1542 H+ + 771 ADP + 1542 phosphate + 771 GDP + 24 tRNA(Val), cytoplasmic + 28 tRNA(Ile), cytoplasmic + 39 tRNA(Leu), cytoplasmic + 8 tRNA(Trp), cytoplasmic + 8 tRNA(Met), cytoplasmic + 2 tRNA(Cys), cytoplasmic + 22 tRNA(His), cytoplasmic + 26 tRNA(Tyr), cytoplasmic + 21 tRNA(Ala), cytoplasmic + 17 tRNA(Asn), cytoplasmic + 8 tRNA(Gln), cytoplasmic + 14 tRNA(Gly), cytoplasmic + 27 tRNA(Lys), cytoplasmic + 29 tRNA(Phe), cytoplasmic + 18 tRNA(Pro), cytoplasmic + 24 tRNA(Ser), cytoplasmic + 23 tRNA(Thr), cytoplasmic + 16 tRNA(Asp), cytoplasmic + KLMA 40111 peptide + 11 s_1583 + 20 s_1591  (cytoplasm)

15226. r_KLMA_40115_peptide_translation
   649 ATP + 1298 H2O + 649 GTP + 18 Val-tRNA(Val) + 14 Ile-tRNA(Ile) + 28 Leu-tRNA(Leu) + 7 Trp-tRNA(Trp) + 11 Met-tRNA(Met) + 3 Cys-tRNA(Cys) + 12 His-tRNA(His) + 11 Tyr-tRNA(Tyr) + 14 Ala-tRNA(Ala) + 12 Asn-tRNA(Asn) + 10 Gln-tRNA(Gln) + 25 Gly-tRNA(Gly) + 18 Lys-tRNA(Lys) + 15 Phe-tRNA(Phe) + 20 Pro-tRNA(Pro) + 14 Ser-tRNA(Ser) + 23 Thr-tRNA(Thr) + 24 Asp-tRNA(Asp) + 21 s_0428 + 24 s_0748 → 1298 H+ + 649 ADP + 1298 phosphate + 649 GDP + 18 tRNA(Val), cytoplasmic + 14 tRNA(Ile), cytoplasmic + 28 tRNA(Leu), cytoplasmic + 7 tRNA(Trp), cytoplasmic + 11 tRNA(Met), cytoplasmic + 3 tRNA(Cys), cytoplasmic + 12 tRNA(His), cytoplasmic + 11 tRNA(Tyr), cytoplasmic + 14 tRNA(Ala), cytoplasmic + 12 tRNA(Asn), cytoplasmic + 10 tRNA(Gln), cytoplasmic + 25 tRNA(Gly), cytoplasmic + 18 tRNA(Lys), cytoplasmic + 15 tRNA(Phe), cytoplasmic + 20 tRNA(Pro), cytoplasmic + 14 tRNA(Ser), cytoplasmic + 23 tRNA(Thr), cytoplasmic + 24 tRNA(Asp), cytoplasmic + KLMA 40115 peptide + 21 s_1583 + 24 s_1591  (cytoplasm)

15227. r_KLMA_40122_peptide_translation
   1303 ATP + 2606 H2O + 1303 GTP + 37 Val-tRNA(Val) + 37 Ile-tRNA(Ile) + 55 Leu-tRNA(Leu) + 2 Trp-tRNA(Trp) + 25 Met-tRNA(Met) + 8 Cys-tRNA(Cys) + 17 His-tRNA(His) + 20 Tyr-tRNA(Tyr) + 39 Ala-tRNA(Ala) + 27 Asn-tRNA(Asn) + 24 Gln-tRNA(Gln) + 34 Gly-tRNA(Gly) + 54 Lys-tRNA(Lys) + 34 Phe-tRNA(Phe) + 36 Pro-tRNA(Pro) + 30 Ser-tRNA(Ser) + 36 Thr-tRNA(Thr) + 39 Asp-tRNA(Asp) + 37 s_0428 + 60 s_0748 → 2606 H+ + 1303 ADP + 2606 phosphate + 1303 GDP + 37 tRNA(Val), cytoplasmic + 37 tRNA(Ile), cytoplasmic + 55 tRNA(Leu), cytoplasmic + 2 tRNA(Trp), cytoplasmic + 25 tRNA(Met), cytoplasmic + 8 tRNA(Cys), cytoplasmic + 17 tRNA(His), cytoplasmic + 20 tRNA(Tyr), cytoplasmic + 39 tRNA(Ala), cytoplasmic + 27 tRNA(Asn), cytoplasmic + 24 tRNA(Gln), cytoplasmic + 34 tRNA(Gly), cytoplasmic + 54 tRNA(Lys), cytoplasmic + 34 tRNA(Phe), cytoplasmic + 36 tRNA(Pro), cytoplasmic + 30 tRNA(Ser), cytoplasmic + 36 tRNA(Thr), cytoplasmic + 39 tRNA(Asp), cytoplasmic + KLMA 40122 peptide + 37 s_1583 + 60 s_1591  (cytoplasm)

15228. r_KLMA_40123_peptide_translation
   1243 ATP + 2486 H2O + 1243 GTP + 47 Val-tRNA(Val) + 52 Ile-tRNA(Ile) + 62 Leu-tRNA(Leu) + 12 Trp-tRNA(Trp) + 13 Met-tRNA(Met) + 9 Cys-tRNA(Cys) + 12 His-tRNA(His) + 30 Tyr-tRNA(Tyr) + 48 Ala-tRNA(Ala) + 25 Asn-tRNA(Asn) + 14 Gln-tRNA(Gln) + 53 Gly-tRNA(Gly) + 32 Lys-tRNA(Lys) + 37 Phe-tRNA(Phe) + 23 Pro-tRNA(Pro) + 43 Ser-tRNA(Ser) + 27 Thr-tRNA(Thr) + 27 Asp-tRNA(Asp) + 25 s_0428 + 30 s_0748 → 2486 H+ + 1243 ADP + 2486 phosphate + 1243 GDP + 47 tRNA(Val), cytoplasmic + 52 tRNA(Ile), cytoplasmic + 62 tRNA(Leu), cytoplasmic + 12 tRNA(Trp), cytoplasmic + 13 tRNA(Met), cytoplasmic + 9 tRNA(Cys), cytoplasmic + 12 tRNA(His), cytoplasmic + 30 tRNA(Tyr), cytoplasmic + 48 tRNA(Ala), cytoplasmic + 25 tRNA(Asn), cytoplasmic + 14 tRNA(Gln), cytoplasmic + 53 tRNA(Gly), cytoplasmic + 32 tRNA(Lys), cytoplasmic + 37 tRNA(Phe), cytoplasmic + 23 tRNA(Pro), cytoplasmic + 43 tRNA(Ser), cytoplasmic + 27 tRNA(Thr), cytoplasmic + 27 tRNA(Asp), cytoplasmic + KLMA 40123 peptide + 25 s_1583 + 30 s_1591  (cytoplasm)

15229. r_KLMA_40124_peptide_translation
   709 ATP + 1418 H2O + 709 GTP + 20 Val-tRNA(Val) + 18 Ile-tRNA(Ile) + 25 Leu-tRNA(Leu) + 4 Trp-tRNA(Trp) + 10 Met-tRNA(Met) + 7 Cys-tRNA(Cys) + 11 His-tRNA(His) + 10 Tyr-tRNA(Tyr) + 16 Ala-tRNA(Ala) + 20 Asn-tRNA(Asn) + 17 Gln-tRNA(Gln) + 19 Gly-tRNA(Gly) + 22 Lys-tRNA(Lys) + 16 Phe-tRNA(Phe) + 14 Pro-tRNA(Pro) + 24 Ser-tRNA(Ser) + 28 Thr-tRNA(Thr) + 20 Asp-tRNA(Asp) + 26 s_0428 + 27 s_0748 → 1418 H+ + 709 ADP + 1418 phosphate + 709 GDP + 20 tRNA(Val), cytoplasmic + 18 tRNA(Ile), cytoplasmic + 25 tRNA(Leu), cytoplasmic + 4 tRNA(Trp), cytoplasmic + 10 tRNA(Met), cytoplasmic + 7 tRNA(Cys), cytoplasmic + 11 tRNA(His), cytoplasmic + 10 tRNA(Tyr), cytoplasmic + 16 tRNA(Ala), cytoplasmic + 20 tRNA(Asn), cytoplasmic + 17 tRNA(Gln), cytoplasmic + 19 tRNA(Gly), cytoplasmic + 22 tRNA(Lys), cytoplasmic + 16 tRNA(Phe), cytoplasmic + 14 tRNA(Pro), cytoplasmic + 24 tRNA(Ser), cytoplasmic + 28 tRNA(Thr), cytoplasmic + 20 tRNA(Asp), cytoplasmic + KLMA 40124 peptide + 26 s_1583 + 27 s_1591  (cytoplasm)

15230. r_KLMA_40125_peptide_translation
   499 ATP + 998 H2O + 499 GTP + 26 Val-tRNA(Val) + 17 Ile-tRNA(Ile) + 17 Leu-tRNA(Leu) + 3 Trp-tRNA(Trp) + 3 Met-tRNA(Met) + Cys-tRNA(Cys) + 5 His-tRNA(His) + 5 Tyr-tRNA(Tyr) + 28 Ala-tRNA(Ala) + 12 Asn-tRNA(Asn) + 9 Gln-tRNA(Gln) + 18 Gly-tRNA(Gly) + 21 Lys-tRNA(Lys) + 11 Phe-tRNA(Phe) + 5 Pro-tRNA(Pro) + 15 Ser-tRNA(Ser) + 13 Thr-tRNA(Thr) + 15 Asp-tRNA(Asp) + 8 s_0428 + 17 s_0748 → 998 H+ + 499 ADP + 998 phosphate + 499 GDP + 26 tRNA(Val), cytoplasmic + 17 tRNA(Ile), cytoplasmic + 17 tRNA(Leu), cytoplasmic + 3 tRNA(Trp), cytoplasmic + 3 tRNA(Met), cytoplasmic + tRNA(Cys), cytoplasmic + 5 tRNA(His), cytoplasmic + 5 tRNA(Tyr), cytoplasmic + 28 tRNA(Ala), cytoplasmic + 12 tRNA(Asn), cytoplasmic + 9 tRNA(Gln), cytoplasmic + 18 tRNA(Gly), cytoplasmic + 21 tRNA(Lys), cytoplasmic + 11 tRNA(Phe), cytoplasmic + 5 tRNA(Pro), cytoplasmic + 15 tRNA(Ser), cytoplasmic + 13 tRNA(Thr), cytoplasmic + 15 tRNA(Asp), cytoplasmic + KLMA 40125 peptide + 8 s_1583 + 17 s_1591  (cytoplasm)

15231. r_KLMA_40126_peptide_translation
   461 ATP + 922 H2O + 461 GTP + 17 Val-tRNA(Val) + 22 Ile-tRNA(Ile) + 32 Leu-tRNA(Leu) + 5 Trp-tRNA(Trp) + 5 Met-tRNA(Met) + 5 Cys-tRNA(Cys) + 7 His-tRNA(His) + 10 Tyr-tRNA(Tyr) + 15 Ala-tRNA(Ala) + 4 Asn-tRNA(Asn) + 5 Gln-tRNA(Gln) + 14 Gly-tRNA(Gly) + 17 Lys-tRNA(Lys) + 8 Phe-tRNA(Phe) + 8 Pro-tRNA(Pro) + 17 Ser-tRNA(Ser) + 14 Thr-tRNA(Thr) + 10 Asp-tRNA(Asp) + 8 s_0428 + 7 s_0748 → 922 H+ + 461 ADP + 922 phosphate + 461 GDP + 17 tRNA(Val), cytoplasmic + 22 tRNA(Ile), cytoplasmic + 32 tRNA(Leu), cytoplasmic + 5 tRNA(Trp), cytoplasmic + 5 tRNA(Met), cytoplasmic + 5 tRNA(Cys), cytoplasmic + 7 tRNA(His), cytoplasmic + 10 tRNA(Tyr), cytoplasmic + 15 tRNA(Ala), cytoplasmic + 4 tRNA(Asn), cytoplasmic + 5 tRNA(Gln), cytoplasmic + 14 tRNA(Gly), cytoplasmic + 17 tRNA(Lys), cytoplasmic + 8 tRNA(Phe), cytoplasmic + 8 tRNA(Pro), cytoplasmic + 17 tRNA(Ser), cytoplasmic + 14 tRNA(Thr), cytoplasmic + 10 tRNA(Asp), cytoplasmic + KLMA 40126 peptide + 8 s_1583 + 7 s_1591  (cytoplasm)

15232. r_KLMA_40133_peptide_translation
   1561 ATP + 3122 H2O + 1561 GTP + 51 Val-tRNA(Val) + 40 Ile-tRNA(Ile) + 64 Leu-tRNA(Leu) + 9 Trp-tRNA(Trp) + 23 Met-tRNA(Met) + 18 Cys-tRNA(Cys) + 17 His-tRNA(His) + 19 Tyr-tRNA(Tyr) + 72 Ala-tRNA(Ala) + 27 Asn-tRNA(Asn) + 29 Gln-tRNA(Gln) + 65 Gly-tRNA(Gly) + 39 Lys-tRNA(Lys) + 25 Phe-tRNA(Phe) + 29 Pro-tRNA(Pro) + 75 Ser-tRNA(Ser) + 43 Thr-tRNA(Thr) + 63 Asp-tRNA(Asp) + 37 s_0428 + 35 s_0748 → 3122 H+ + 1561 ADP + 3122 phosphate + 1561 GDP + 51 tRNA(Val), cytoplasmic + 40 tRNA(Ile), cytoplasmic + 64 tRNA(Leu), cytoplasmic + 9 tRNA(Trp), cytoplasmic + 23 tRNA(Met), cytoplasmic + 18 tRNA(Cys), cytoplasmic + 17 tRNA(His), cytoplasmic + 19 tRNA(Tyr), cytoplasmic + 72 tRNA(Ala), cytoplasmic + 27 tRNA(Asn), cytoplasmic + 29 tRNA(Gln), cytoplasmic + 65 tRNA(Gly), cytoplasmic + 39 tRNA(Lys), cytoplasmic + 25 tRNA(Phe), cytoplasmic + 29 tRNA(Pro), cytoplasmic + 75 tRNA(Ser), cytoplasmic + 43 tRNA(Thr), cytoplasmic + 63 tRNA(Asp), cytoplasmic + KLMA 40133 peptide + 37 s_1583 + 35 s_1591  (cytoplasm)

15233. r_KLMA_40139_peptide_translation
   1087 ATP + 2174 H2O + 1087 GTP + 35 Val-tRNA(Val) + 34 Ile-tRNA(Ile) + 56 Leu-tRNA(Leu) + 3 Trp-tRNA(Trp) + 10 Met-tRNA(Met) + 8 Cys-tRNA(Cys) + 11 His-tRNA(His) + 22 Tyr-tRNA(Tyr) + 39 Ala-tRNA(Ala) + 20 Asn-tRNA(Asn) + 27 Gln-tRNA(Gln) + 34 Gly-tRNA(Gly) + 37 Lys-tRNA(Lys) + 19 Phe-tRNA(Phe) + 33 Pro-tRNA(Pro) + 44 Ser-tRNA(Ser) + 25 Thr-tRNA(Thr) + 22 Asp-tRNA(Asp) + 22 s_0428 + 42 s_0748 → 2174 H+ + 1087 ADP + 2174 phosphate + 1087 GDP + 35 tRNA(Val), cytoplasmic + 34 tRNA(Ile), cytoplasmic + 56 tRNA(Leu), cytoplasmic + 3 tRNA(Trp), cytoplasmic + 10 tRNA(Met), cytoplasmic + 8 tRNA(Cys), cytoplasmic + 11 tRNA(His), cytoplasmic + 22 tRNA(Tyr), cytoplasmic + 39 tRNA(Ala), cytoplasmic + 20 tRNA(Asn), cytoplasmic + 27 tRNA(Gln), cytoplasmic + 34 tRNA(Gly), cytoplasmic + 37 tRNA(Lys), cytoplasmic + 19 tRNA(Phe), cytoplasmic + 33 tRNA(Pro), cytoplasmic + 44 tRNA(Ser), cytoplasmic + 25 tRNA(Thr), cytoplasmic + 22 tRNA(Asp), cytoplasmic + KLMA 40139 peptide + 22 s_1583 + 42 s_1591  (cytoplasm)

15234. r_KLMA_40147_peptide_translation
   1833 ATP + 3666 H2O + 1833 GTP + 84 Val-tRNA(Val) + 65 Ile-tRNA(Ile) + 91 Leu-tRNA(Leu) + 13 Trp-tRNA(Trp) + 14 Met-tRNA(Met) + 12 Cys-tRNA(Cys) + 27 His-tRNA(His) + 43 Tyr-tRNA(Tyr) + 60 Ala-tRNA(Ala) + 44 Asn-tRNA(Asn) + 25 Gln-tRNA(Gln) + 56 Gly-tRNA(Gly) + 56 Lys-tRNA(Lys) + 37 Phe-tRNA(Phe) + 45 Pro-tRNA(Pro) + 75 Ser-tRNA(Ser) + 49 Thr-tRNA(Thr) + 52 Asp-tRNA(Asp) + 30 s_0428 + 38 s_0748 → 3666 H+ + 1833 ADP + 3666 phosphate + 1833 GDP + 84 tRNA(Val), cytoplasmic + 65 tRNA(Ile), cytoplasmic + 91 tRNA(Leu), cytoplasmic + 13 tRNA(Trp), cytoplasmic + 14 tRNA(Met), cytoplasmic + 12 tRNA(Cys), cytoplasmic + 27 tRNA(His), cytoplasmic + 43 tRNA(Tyr), cytoplasmic + 60 tRNA(Ala), cytoplasmic + 44 tRNA(Asn), cytoplasmic + 25 tRNA(Gln), cytoplasmic + 56 tRNA(Gly), cytoplasmic + 56 tRNA(Lys), cytoplasmic + 37 tRNA(Phe), cytoplasmic + 45 tRNA(Pro), cytoplasmic + 75 tRNA(Ser), cytoplasmic + 49 tRNA(Thr), cytoplasmic + 52 tRNA(Asp), cytoplasmic + KLMA 40147 peptide + 30 s_1583 + 38 s_1591  (cytoplasm)

15235. r_KLMA_40148_peptide_translation
   813 ATP + 1626 H2O + 813 GTP + 27 Val-tRNA(Val) + 26 Ile-tRNA(Ile) + 41 Leu-tRNA(Leu) + 5 Trp-tRNA(Trp) + 13 Met-tRNA(Met) + 8 Cys-tRNA(Cys) + 10 His-tRNA(His) + 17 Tyr-tRNA(Tyr) + 33 Ala-tRNA(Ala) + 6 Asn-tRNA(Asn) + 18 Gln-tRNA(Gln) + 31 Gly-tRNA(Gly) + 23 Lys-tRNA(Lys) + 6 Phe-tRNA(Phe) + 16 Pro-tRNA(Pro) + 26 Ser-tRNA(Ser) + 13 Thr-tRNA(Thr) + 18 Asp-tRNA(Asp) + 33 s_0428 + 36 s_0748 → 1626 H+ + 813 ADP + 1626 phosphate + 813 GDP + 27 tRNA(Val), cytoplasmic + 26 tRNA(Ile), cytoplasmic + 41 tRNA(Leu), cytoplasmic + 5 tRNA(Trp), cytoplasmic + 13 tRNA(Met), cytoplasmic + 8 tRNA(Cys), cytoplasmic + 10 tRNA(His), cytoplasmic + 17 tRNA(Tyr), cytoplasmic + 33 tRNA(Ala), cytoplasmic + 6 tRNA(Asn), cytoplasmic + 18 tRNA(Gln), cytoplasmic + 31 tRNA(Gly), cytoplasmic + 23 tRNA(Lys), cytoplasmic + 6 tRNA(Phe), cytoplasmic + 16 tRNA(Pro), cytoplasmic + 26 tRNA(Ser), cytoplasmic + 13 tRNA(Thr), cytoplasmic + 18 tRNA(Asp), cytoplasmic + KLMA 40148 peptide + 33 s_1583 + 36 s_1591  (cytoplasm)

15236. r_KLMA_40152_peptide_translation
   467 ATP + 934 H2O + 467 GTP + 17 Val-tRNA(Val) + 20 Ile-tRNA(Ile) + 22 Leu-tRNA(Leu) + 4 Trp-tRNA(Trp) + 9 Met-tRNA(Met) + 2 Cys-tRNA(Cys) + 4 His-tRNA(His) + 8 Tyr-tRNA(Tyr) + 7 Ala-tRNA(Ala) + 20 Asn-tRNA(Asn) + 8 Gln-tRNA(Gln) + 10 Gly-tRNA(Gly) + 21 Lys-tRNA(Lys) + 12 Phe-tRNA(Phe) + 3 Pro-tRNA(Pro) + 14 Ser-tRNA(Ser) + 10 Thr-tRNA(Thr) + 17 Asp-tRNA(Asp) + 9 s_0428 + 16 s_0748 → 934 H+ + 467 ADP + 934 phosphate + 467 GDP + 17 tRNA(Val), cytoplasmic + 20 tRNA(Ile), cytoplasmic + 22 tRNA(Leu), cytoplasmic + 4 tRNA(Trp), cytoplasmic + 9 tRNA(Met), cytoplasmic + 2 tRNA(Cys), cytoplasmic + 4 tRNA(His), cytoplasmic + 8 tRNA(Tyr), cytoplasmic + 7 tRNA(Ala), cytoplasmic + 20 tRNA(Asn), cytoplasmic + 8 tRNA(Gln), cytoplasmic + 10 tRNA(Gly), cytoplasmic + 21 tRNA(Lys), cytoplasmic + 12 tRNA(Phe), cytoplasmic + 3 tRNA(Pro), cytoplasmic + 14 tRNA(Ser), cytoplasmic + 10 tRNA(Thr), cytoplasmic + 17 tRNA(Asp), cytoplasmic + KLMA 40152 peptide + 9 s_1583 + 16 s_1591  (cytoplasm)

15237. r_KLMA_40153_peptide_translation
   1011 ATP + 2022 H2O + 1011 GTP + 41 Val-tRNA(Val) + 25 Ile-tRNA(Ile) + 44 Leu-tRNA(Leu) + 8 Trp-tRNA(Trp) + 3 Met-tRNA(Met) + 5 Cys-tRNA(Cys) + 11 His-tRNA(His) + 20 Tyr-tRNA(Tyr) + 25 Ala-tRNA(Ala) + 23 Asn-tRNA(Asn) + 18 Gln-tRNA(Gln) + 36 Gly-tRNA(Gly) + 41 Lys-tRNA(Lys) + 25 Phe-tRNA(Phe) + 37 Pro-tRNA(Pro) + 39 Ser-tRNA(Ser) + 23 Thr-tRNA(Thr) + 25 Asp-tRNA(Asp) + 22 s_0428 + 34 s_0748 → 2022 H+ + 1011 ADP + 2022 phosphate + 1011 GDP + 41 tRNA(Val), cytoplasmic + 25 tRNA(Ile), cytoplasmic + 44 tRNA(Leu), cytoplasmic + 8 tRNA(Trp), cytoplasmic + 3 tRNA(Met), cytoplasmic + 5 tRNA(Cys), cytoplasmic + 11 tRNA(His), cytoplasmic + 20 tRNA(Tyr), cytoplasmic + 25 tRNA(Ala), cytoplasmic + 23 tRNA(Asn), cytoplasmic + 18 tRNA(Gln), cytoplasmic + 36 tRNA(Gly), cytoplasmic + 41 tRNA(Lys), cytoplasmic + 25 tRNA(Phe), cytoplasmic + 37 tRNA(Pro), cytoplasmic + 39 tRNA(Ser), cytoplasmic + 23 tRNA(Thr), cytoplasmic + 25 tRNA(Asp), cytoplasmic + KLMA 40153 peptide + 22 s_1583 + 34 s_1591  (cytoplasm)

15238. r_KLMA_40161_peptide_translation
   3163 ATP + 6326 H2O + 3163 GTP + 122 Val-tRNA(Val) + 115 Ile-tRNA(Ile) + 145 Leu-tRNA(Leu) + 17 Trp-tRNA(Trp) + 27 Met-tRNA(Met) + 18 Cys-tRNA(Cys) + 42 His-tRNA(His) + 44 Tyr-tRNA(Tyr) + 110 Ala-tRNA(Ala) + 77 Asn-tRNA(Asn) + 40 Gln-tRNA(Gln) + 110 Gly-tRNA(Gly) + 113 Lys-tRNA(Lys) + 60 Phe-tRNA(Phe) + 67 Pro-tRNA(Pro) + 115 Ser-tRNA(Ser) + 112 Thr-tRNA(Thr) + 80 Asp-tRNA(Asp) + 60 s_0428 + 107 s_0748 → 6326 H+ + 3163 ADP + 6326 phosphate + 3163 GDP + 122 tRNA(Val), cytoplasmic + 115 tRNA(Ile), cytoplasmic + 145 tRNA(Leu), cytoplasmic + 17 tRNA(Trp), cytoplasmic + 27 tRNA(Met), cytoplasmic + 18 tRNA(Cys), cytoplasmic + 42 tRNA(His), cytoplasmic + 44 tRNA(Tyr), cytoplasmic + 110 tRNA(Ala), cytoplasmic + 77 tRNA(Asn), cytoplasmic + 40 tRNA(Gln), cytoplasmic + 110 tRNA(Gly), cytoplasmic + 113 tRNA(Lys), cytoplasmic + 60 tRNA(Phe), cytoplasmic + 67 tRNA(Pro), cytoplasmic + 115 tRNA(Ser), cytoplasmic + 112 tRNA(Thr), cytoplasmic + 80 tRNA(Asp), cytoplasmic + KLMA 40161 peptide + 60 s_1583 + 107 s_1591  (cytoplasm)

15239. r_KLMA_40163_peptide_translation
   695 ATP + 1390 H2O + 695 GTP + 28 Val-tRNA(Val) + 23 Ile-tRNA(Ile) + 32 Leu-tRNA(Leu) + 5 Trp-tRNA(Trp) + 9 Met-tRNA(Met) + 2 Cys-tRNA(Cys) + 5 His-tRNA(His) + 25 Tyr-tRNA(Tyr) + 25 Ala-tRNA(Ala) + 14 Asn-tRNA(Asn) + 12 Gln-tRNA(Gln) + 22 Gly-tRNA(Gly) + 29 Lys-tRNA(Lys) + 16 Phe-tRNA(Phe) + 13 Pro-tRNA(Pro) + 21 Ser-tRNA(Ser) + 21 Thr-tRNA(Thr) + 15 Asp-tRNA(Asp) + 11 s_0428 + 19 s_0748 → 1390 H+ + 695 ADP + 1390 phosphate + 695 GDP + 28 tRNA(Val), cytoplasmic + 23 tRNA(Ile), cytoplasmic + 32 tRNA(Leu), cytoplasmic + 5 tRNA(Trp), cytoplasmic + 9 tRNA(Met), cytoplasmic + 2 tRNA(Cys), cytoplasmic + 5 tRNA(His), cytoplasmic + 25 tRNA(Tyr), cytoplasmic + 25 tRNA(Ala), cytoplasmic + 14 tRNA(Asn), cytoplasmic + 12 tRNA(Gln), cytoplasmic + 22 tRNA(Gly), cytoplasmic + 29 tRNA(Lys), cytoplasmic + 16 tRNA(Phe), cytoplasmic + 13 tRNA(Pro), cytoplasmic + 21 tRNA(Ser), cytoplasmic + 21 tRNA(Thr), cytoplasmic + 15 tRNA(Asp), cytoplasmic + KLMA 40163 peptide + 11 s_1583 + 19 s_1591  (cytoplasm)

15240. r_KLMA_40176_peptide_translation
   3033 ATP + 6066 H2O + 3033 GTP + 104 Val-tRNA(Val) + 130 Ile-tRNA(Ile) + 174 Leu-tRNA(Leu) + 24 Trp-tRNA(Trp) + 36 Met-tRNA(Met) + 16 Cys-tRNA(Cys) + 34 His-tRNA(His) + 55 Tyr-tRNA(Tyr) + 98 Ala-tRNA(Ala) + 58 Asn-tRNA(Asn) + 57 Gln-tRNA(Gln) + 87 Gly-tRNA(Gly) + 87 Lys-tRNA(Lys) + 74 Phe-tRNA(Phe) + 47 Pro-tRNA(Pro) + 132 Ser-tRNA(Ser) + 90 Thr-tRNA(Thr) + 65 Asp-tRNA(Asp) + 68 s_0428 + 80 s_0748 → 6066 H+ + 3033 ADP + 6066 phosphate + 3033 GDP + 104 tRNA(Val), cytoplasmic + 130 tRNA(Ile), cytoplasmic + 174 tRNA(Leu), cytoplasmic + 24 tRNA(Trp), cytoplasmic + 36 tRNA(Met), cytoplasmic + 16 tRNA(Cys), cytoplasmic + 34 tRNA(His), cytoplasmic + 55 tRNA(Tyr), cytoplasmic + 98 tRNA(Ala), cytoplasmic + 58 tRNA(Asn), cytoplasmic + 57 tRNA(Gln), cytoplasmic + 87 tRNA(Gly), cytoplasmic + 87 tRNA(Lys), cytoplasmic + 74 tRNA(Phe), cytoplasmic + 47 tRNA(Pro), cytoplasmic + 132 tRNA(Ser), cytoplasmic + 90 tRNA(Thr), cytoplasmic + 65 tRNA(Asp), cytoplasmic + KLMA 40176 peptide + 68 s_1583 + 80 s_1591  (cytoplasm)

15241. r_KLMA_40178_peptide_translation
   773 ATP + 1546 H2O + 773 GTP + 22 Val-tRNA(Val) + 26 Ile-tRNA(Ile) + 29 Leu-tRNA(Leu) + 6 Trp-tRNA(Trp) + 9 Met-tRNA(Met) + 2 Cys-tRNA(Cys) + 7 His-tRNA(His) + 17 Tyr-tRNA(Tyr) + 25 Ala-tRNA(Ala) + 10 Asn-tRNA(Asn) + 18 Gln-tRNA(Gln) + 23 Gly-tRNA(Gly) + 32 Lys-tRNA(Lys) + 19 Phe-tRNA(Phe) + 28 Pro-tRNA(Pro) + 26 Ser-tRNA(Ser) + 23 Thr-tRNA(Thr) + 19 Asp-tRNA(Asp) + 18 s_0428 + 27 s_0748 → 1546 H+ + 773 ADP + 1546 phosphate + 773 GDP + 22 tRNA(Val), cytoplasmic + 26 tRNA(Ile), cytoplasmic + 29 tRNA(Leu), cytoplasmic + 6 tRNA(Trp), cytoplasmic + 9 tRNA(Met), cytoplasmic + 2 tRNA(Cys), cytoplasmic + 7 tRNA(His), cytoplasmic + 17 tRNA(Tyr), cytoplasmic + 25 tRNA(Ala), cytoplasmic + 10 tRNA(Asn), cytoplasmic + 18 tRNA(Gln), cytoplasmic + 23 tRNA(Gly), cytoplasmic + 32 tRNA(Lys), cytoplasmic + 19 tRNA(Phe), cytoplasmic + 28 tRNA(Pro), cytoplasmic + 26 tRNA(Ser), cytoplasmic + 23 tRNA(Thr), cytoplasmic + 19 tRNA(Asp), cytoplasmic + KLMA 40178 peptide + 18 s_1583 + 27 s_1591  (cytoplasm)

15242. r_KLMA_40179_peptide_translation
   1241 ATP + 2482 H2O + 1241 GTP + 31 Val-tRNA(Val) + 39 Ile-tRNA(Ile) + 58 Leu-tRNA(Leu) + 13 Trp-tRNA(Trp) + 15 Met-tRNA(Met) + 7 Cys-tRNA(Cys) + 9 His-tRNA(His) + 41 Tyr-tRNA(Tyr) + 46 Ala-tRNA(Ala) + 20 Asn-tRNA(Asn) + 24 Gln-tRNA(Gln) + 28 Gly-tRNA(Gly) + 55 Lys-tRNA(Lys) + 52 Phe-tRNA(Phe) + 25 Pro-tRNA(Pro) + 36 Ser-tRNA(Ser) + 32 Thr-tRNA(Thr) + 28 Asp-tRNA(Asp) + 27 s_0428 + 34 s_0748 → 2482 H+ + 1241 ADP + 2482 phosphate + 1241 GDP + 31 tRNA(Val), cytoplasmic + 39 tRNA(Ile), cytoplasmic + 58 tRNA(Leu), cytoplasmic + 13 tRNA(Trp), cytoplasmic + 15 tRNA(Met), cytoplasmic + 7 tRNA(Cys), cytoplasmic + 9 tRNA(His), cytoplasmic + 41 tRNA(Tyr), cytoplasmic + 46 tRNA(Ala), cytoplasmic + 20 tRNA(Asn), cytoplasmic + 24 tRNA(Gln), cytoplasmic + 28 tRNA(Gly), cytoplasmic + 55 tRNA(Lys), cytoplasmic + 52 tRNA(Phe), cytoplasmic + 25 tRNA(Pro), cytoplasmic + 36 tRNA(Ser), cytoplasmic + 32 tRNA(Thr), cytoplasmic + 28 tRNA(Asp), cytoplasmic + KLMA 40179 peptide + 27 s_1583 + 34 s_1591  (cytoplasm)

15243. r_KLMA_40191_peptide_translation
   1611 ATP + 3222 H2O + 1611 GTP + 59 Val-tRNA(Val) + 43 Ile-tRNA(Ile) + 61 Leu-tRNA(Leu) + 10 Trp-tRNA(Trp) + 13 Met-tRNA(Met) + 9 Cys-tRNA(Cys) + 16 His-tRNA(His) + 34 Tyr-tRNA(Tyr) + 44 Ala-tRNA(Ala) + 37 Asn-tRNA(Asn) + 18 Gln-tRNA(Gln) + 46 Gly-tRNA(Gly) + 77 Lys-tRNA(Lys) + 34 Phe-tRNA(Phe) + 47 Pro-tRNA(Pro) + 50 Ser-tRNA(Ser) + 44 Thr-tRNA(Thr) + 47 Asp-tRNA(Asp) + 44 s_0428 + 72 s_0748 → 3222 H+ + 1611 ADP + 3222 phosphate + 1611 GDP + 59 tRNA(Val), cytoplasmic + 43 tRNA(Ile), cytoplasmic + 61 tRNA(Leu), cytoplasmic + 10 tRNA(Trp), cytoplasmic + 13 tRNA(Met), cytoplasmic + 9 tRNA(Cys), cytoplasmic + 16 tRNA(His), cytoplasmic + 34 tRNA(Tyr), cytoplasmic + 44 tRNA(Ala), cytoplasmic + 37 tRNA(Asn), cytoplasmic + 18 tRNA(Gln), cytoplasmic + 46 tRNA(Gly), cytoplasmic + 77 tRNA(Lys), cytoplasmic + 34 tRNA(Phe), cytoplasmic + 47 tRNA(Pro), cytoplasmic + 50 tRNA(Ser), cytoplasmic + 44 tRNA(Thr), cytoplasmic + 47 tRNA(Asp), cytoplasmic + KLMA 40191 peptide + 44 s_1583 + 72 s_1591  (cytoplasm)

15244. r_KLMA_40194_peptide_translation
   1181 ATP + 2362 H2O + 1181 GTP + 45 Val-tRNA(Val) + 33 Ile-tRNA(Ile) + 59 Leu-tRNA(Leu) + 3 Trp-tRNA(Trp) + 11 Met-tRNA(Met) + 10 Cys-tRNA(Cys) + 12 His-tRNA(His) + 21 Tyr-tRNA(Tyr) + 38 Ala-tRNA(Ala) + 31 Asn-tRNA(Asn) + 12 Gln-tRNA(Gln) + 40 Gly-tRNA(Gly) + 40 Lys-tRNA(Lys) + 17 Phe-tRNA(Phe) + 34 Pro-tRNA(Pro) + 53 Ser-tRNA(Ser) + 31 Thr-tRNA(Thr) + 49 Asp-tRNA(Asp) + 23 s_0428 + 28 s_0748 → 2362 H+ + 1181 ADP + 2362 phosphate + 1181 GDP + 45 tRNA(Val), cytoplasmic + 33 tRNA(Ile), cytoplasmic + 59 tRNA(Leu), cytoplasmic + 3 tRNA(Trp), cytoplasmic + 11 tRNA(Met), cytoplasmic + 10 tRNA(Cys), cytoplasmic + 12 tRNA(His), cytoplasmic + 21 tRNA(Tyr), cytoplasmic + 38 tRNA(Ala), cytoplasmic + 31 tRNA(Asn), cytoplasmic + 12 tRNA(Gln), cytoplasmic + 40 tRNA(Gly), cytoplasmic + 40 tRNA(Lys), cytoplasmic + 17 tRNA(Phe), cytoplasmic + 34 tRNA(Pro), cytoplasmic + 53 tRNA(Ser), cytoplasmic + 31 tRNA(Thr), cytoplasmic + 49 tRNA(Asp), cytoplasmic + KLMA 40194 peptide + 23 s_1583 + 28 s_1591  (cytoplasm)

15245. r_KLMA_40198_peptide_translation
   947 ATP + 1894 H2O + 947 GTP + 29 Val-tRNA(Val) + 25 Ile-tRNA(Ile) + 41 Leu-tRNA(Leu) + 8 Trp-tRNA(Trp) + 6 Met-tRNA(Met) + 7 Cys-tRNA(Cys) + 8 His-tRNA(His) + 21 Tyr-tRNA(Tyr) + 43 Ala-tRNA(Ala) + 21 Asn-tRNA(Asn) + 18 Gln-tRNA(Gln) + 32 Gly-tRNA(Gly) + 38 Lys-tRNA(Lys) + 23 Phe-tRNA(Phe) + 27 Pro-tRNA(Pro) + 33 Ser-tRNA(Ser) + 16 Thr-tRNA(Thr) + 29 Asp-tRNA(Asp) + 18 s_0428 + 30 s_0748 → 1894 H+ + 947 ADP + 1894 phosphate + 947 GDP + 29 tRNA(Val), cytoplasmic + 25 tRNA(Ile), cytoplasmic + 41 tRNA(Leu), cytoplasmic + 8 tRNA(Trp), cytoplasmic + 6 tRNA(Met), cytoplasmic + 7 tRNA(Cys), cytoplasmic + 8 tRNA(His), cytoplasmic + 21 tRNA(Tyr), cytoplasmic + 43 tRNA(Ala), cytoplasmic + 21 tRNA(Asn), cytoplasmic + 18 tRNA(Gln), cytoplasmic + 32 tRNA(Gly), cytoplasmic + 38 tRNA(Lys), cytoplasmic + 23 tRNA(Phe), cytoplasmic + 27 tRNA(Pro), cytoplasmic + 33 tRNA(Ser), cytoplasmic + 16 tRNA(Thr), cytoplasmic + 29 tRNA(Asp), cytoplasmic + KLMA 40198 peptide + 18 s_1583 + 30 s_1591  (cytoplasm)

15246. r_KLMA_40217_peptide_translation
   2037 ATP + 4074 H2O + 2037 GTP + 57 Val-tRNA(Val) + 67 Ile-tRNA(Ile) + 85 Leu-tRNA(Leu) + 11 Trp-tRNA(Trp) + 29 Met-tRNA(Met) + 18 Cys-tRNA(Cys) + 24 His-tRNA(His) + 59 Tyr-tRNA(Tyr) + 61 Ala-tRNA(Ala) + 52 Asn-tRNA(Asn) + 45 Gln-tRNA(Gln) + 55 Gly-tRNA(Gly) + 53 Lys-tRNA(Lys) + 61 Phe-tRNA(Phe) + 41 Pro-tRNA(Pro) + 86 Ser-tRNA(Ser) + 58 Thr-tRNA(Thr) + 58 Asp-tRNA(Asp) + 41 s_0428 + 57 s_0748 → 4074 H+ + 2037 ADP + 4074 phosphate + 2037 GDP + 57 tRNA(Val), cytoplasmic + 67 tRNA(Ile), cytoplasmic + 85 tRNA(Leu), cytoplasmic + 11 tRNA(Trp), cytoplasmic + 29 tRNA(Met), cytoplasmic + 18 tRNA(Cys), cytoplasmic + 24 tRNA(His), cytoplasmic + 59 tRNA(Tyr), cytoplasmic + 61 tRNA(Ala), cytoplasmic + 52 tRNA(Asn), cytoplasmic + 45 tRNA(Gln), cytoplasmic + 55 tRNA(Gly), cytoplasmic + 53 tRNA(Lys), cytoplasmic + 61 tRNA(Phe), cytoplasmic + 41 tRNA(Pro), cytoplasmic + 86 tRNA(Ser), cytoplasmic + 58 tRNA(Thr), cytoplasmic + 58 tRNA(Asp), cytoplasmic + KLMA 40217 peptide + 41 s_1583 + 57 s_1591  (cytoplasm)

15247. r_KLMA_40218_peptide_translation
   661 ATP + 1322 H2O + 661 GTP + 38 Val-tRNA(Val) + 23 Ile-tRNA(Ile) + 19 Leu-tRNA(Leu) + 3 Trp-tRNA(Trp) + 6 Met-tRNA(Met) + 2 Cys-tRNA(Cys) + 7 His-tRNA(His) + 10 Tyr-tRNA(Tyr) + 33 Ala-tRNA(Ala) + 12 Asn-tRNA(Asn) + 5 Gln-tRNA(Gln) + 28 Gly-tRNA(Gly) + 30 Lys-tRNA(Lys) + 11 Phe-tRNA(Phe) + 11 Pro-tRNA(Pro) + 22 Ser-tRNA(Ser) + 23 Thr-tRNA(Thr) + 24 Asp-tRNA(Asp) + 8 s_0428 + 15 s_0748 → 1322 H+ + 661 ADP + 1322 phosphate + 661 GDP + 38 tRNA(Val), cytoplasmic + 23 tRNA(Ile), cytoplasmic + 19 tRNA(Leu), cytoplasmic + 3 tRNA(Trp), cytoplasmic + 6 tRNA(Met), cytoplasmic + 2 tRNA(Cys), cytoplasmic + 7 tRNA(His), cytoplasmic + 10 tRNA(Tyr), cytoplasmic + 33 tRNA(Ala), cytoplasmic + 12 tRNA(Asn), cytoplasmic + 5 tRNA(Gln), cytoplasmic + 28 tRNA(Gly), cytoplasmic + 30 tRNA(Lys), cytoplasmic + 11 tRNA(Phe), cytoplasmic + 11 tRNA(Pro), cytoplasmic + 22 tRNA(Ser), cytoplasmic + 23 tRNA(Thr), cytoplasmic + 24 tRNA(Asp), cytoplasmic + KLMA 40218 peptide + 8 s_1583 + 15 s_1591  (cytoplasm)

15248. r_KLMA_40220_peptide_translation
   699 ATP + 1398 H2O + 699 GTP + 35 Val-tRNA(Val) + 21 Ile-tRNA(Ile) + 26 Leu-tRNA(Leu) + 5 Trp-tRNA(Trp) + 7 Met-tRNA(Met) + 9 Cys-tRNA(Cys) + 8 His-tRNA(His) + 12 Tyr-tRNA(Tyr) + 31 Ala-tRNA(Ala) + 13 Asn-tRNA(Asn) + 9 Gln-tRNA(Gln) + 42 Gly-tRNA(Gly) + 28 Lys-tRNA(Lys) + 9 Phe-tRNA(Phe) + 12 Pro-tRNA(Pro) + 22 Ser-tRNA(Ser) + 15 Thr-tRNA(Thr) + 20 Asp-tRNA(Asp) + 6 s_0428 + 19 s_0748 → 1398 H+ + 699 ADP + 1398 phosphate + 699 GDP + 35 tRNA(Val), cytoplasmic + 21 tRNA(Ile), cytoplasmic + 26 tRNA(Leu), cytoplasmic + 5 tRNA(Trp), cytoplasmic + 7 tRNA(Met), cytoplasmic + 9 tRNA(Cys), cytoplasmic + 8 tRNA(His), cytoplasmic + 12 tRNA(Tyr), cytoplasmic + 31 tRNA(Ala), cytoplasmic + 13 tRNA(Asn), cytoplasmic + 9 tRNA(Gln), cytoplasmic + 42 tRNA(Gly), cytoplasmic + 28 tRNA(Lys), cytoplasmic + 9 tRNA(Phe), cytoplasmic + 12 tRNA(Pro), cytoplasmic + 22 tRNA(Ser), cytoplasmic + 15 tRNA(Thr), cytoplasmic + 20 tRNA(Asp), cytoplasmic + KLMA 40220 peptide + 6 s_1583 + 19 s_1591  (cytoplasm)

15249. r_KLMA_40225_peptide_translation
   501 ATP + 1002 H2O + 501 GTP + 21 Val-tRNA(Val) + 15 Ile-tRNA(Ile) + 30 Leu-tRNA(Leu) + 6 Trp-tRNA(Trp) + 9 Met-tRNA(Met) + 4 Cys-tRNA(Cys) + 4 His-tRNA(His) + 7 Tyr-tRNA(Tyr) + 10 Ala-tRNA(Ala) + 6 Asn-tRNA(Asn) + 3 Gln-tRNA(Gln) + 16 Gly-tRNA(Gly) + 23 Lys-tRNA(Lys) + 7 Phe-tRNA(Phe) + 16 Pro-tRNA(Pro) + 13 Ser-tRNA(Ser) + 14 Thr-tRNA(Thr) + 20 Asp-tRNA(Asp) + 8 s_0428 + 18 s_0748 → 1002 H+ + 501 ADP + 1002 phosphate + 501 GDP + 21 tRNA(Val), cytoplasmic + 15 tRNA(Ile), cytoplasmic + 30 tRNA(Leu), cytoplasmic + 6 tRNA(Trp), cytoplasmic + 9 tRNA(Met), cytoplasmic + 4 tRNA(Cys), cytoplasmic + 4 tRNA(His), cytoplasmic + 7 tRNA(Tyr), cytoplasmic + 10 tRNA(Ala), cytoplasmic + 6 tRNA(Asn), cytoplasmic + 3 tRNA(Gln), cytoplasmic + 16 tRNA(Gly), cytoplasmic + 23 tRNA(Lys), cytoplasmic + 7 tRNA(Phe), cytoplasmic + 16 tRNA(Pro), cytoplasmic + 13 tRNA(Ser), cytoplasmic + 14 tRNA(Thr), cytoplasmic + 20 tRNA(Asp), cytoplasmic + KLMA 40225 peptide + 8 s_1583 + 18 s_1591  (cytoplasm)

15250. r_KLMA_40231_peptide_translation
   3297 ATP + 6594 H2O + 3297 GTP + 95 Val-tRNA(Val) + 96 Ile-tRNA(Ile) + 132 Leu-tRNA(Leu) + 27 Trp-tRNA(Trp) + 46 Met-tRNA(Met) + 13 Cys-tRNA(Cys) + 55 His-tRNA(His) + 58 Tyr-tRNA(Tyr) + 80 Ala-tRNA(Ala) + 114 Asn-tRNA(Asn) + 73 Gln-tRNA(Gln) + 78 Gly-tRNA(Gly) + 113 Lys-tRNA(Lys) + 62 Phe-tRNA(Phe) + 68 Pro-tRNA(Pro) + 146 Ser-tRNA(Ser) + 78 Thr-tRNA(Thr) + 107 Asp-tRNA(Asp) + 93 s_0428 + 114 s_0748 → 6594 H+ + 3297 ADP + 6594 phosphate + 3297 GDP + 95 tRNA(Val), cytoplasmic + 96 tRNA(Ile), cytoplasmic + 132 tRNA(Leu), cytoplasmic + 27 tRNA(Trp), cytoplasmic + 46 tRNA(Met), cytoplasmic + 13 tRNA(Cys), cytoplasmic + 55 tRNA(His), cytoplasmic + 58 tRNA(Tyr), cytoplasmic + 80 tRNA(Ala), cytoplasmic + 114 tRNA(Asn), cytoplasmic + 73 tRNA(Gln), cytoplasmic + 78 tRNA(Gly), cytoplasmic + 113 tRNA(Lys), cytoplasmic + 62 tRNA(Phe), cytoplasmic + 68 tRNA(Pro), cytoplasmic + 146 tRNA(Ser), cytoplasmic + 78 tRNA(Thr), cytoplasmic + 107 tRNA(Asp), cytoplasmic + KLMA 40231 peptide + 93 s_1583 + 114 s_1591  (cytoplasm)

15251. r_KLMA_40238_peptide_translation
   1021 ATP + 2042 H2O + 1021 GTP + 22 Val-tRNA(Val) + 23 Ile-tRNA(Ile) + 46 Leu-tRNA(Leu) + 8 Trp-tRNA(Trp) + 15 Met-tRNA(Met) + 8 Cys-tRNA(Cys) + 13 His-tRNA(His) + 19 Tyr-tRNA(Tyr) + 24 Ala-tRNA(Ala) + 19 Asn-tRNA(Asn) + 15 Gln-tRNA(Gln) + 35 Gly-tRNA(Gly) + 37 Lys-tRNA(Lys) + 21 Phe-tRNA(Phe) + 31 Pro-tRNA(Pro) + 58 Ser-tRNA(Ser) + 26 Thr-tRNA(Thr) + 34 Asp-tRNA(Asp) + 27 s_0428 + 29 s_0748 → 2042 H+ + 1021 ADP + 2042 phosphate + 1021 GDP + 22 tRNA(Val), cytoplasmic + 23 tRNA(Ile), cytoplasmic + 46 tRNA(Leu), cytoplasmic + 8 tRNA(Trp), cytoplasmic + 15 tRNA(Met), cytoplasmic + 8 tRNA(Cys), cytoplasmic + 13 tRNA(His), cytoplasmic + 19 tRNA(Tyr), cytoplasmic + 24 tRNA(Ala), cytoplasmic + 19 tRNA(Asn), cytoplasmic + 15 tRNA(Gln), cytoplasmic + 35 tRNA(Gly), cytoplasmic + 37 tRNA(Lys), cytoplasmic + 21 tRNA(Phe), cytoplasmic + 31 tRNA(Pro), cytoplasmic + 58 tRNA(Ser), cytoplasmic + 26 tRNA(Thr), cytoplasmic + 34 tRNA(Asp), cytoplasmic + KLMA 40238 peptide + 27 s_1583 + 29 s_1591  (cytoplasm)

15252. r_KLMA_40244_peptide_translation
   2997 ATP + 5994 H2O + 2997 GTP + 95 Val-tRNA(Val) + 83 Ile-tRNA(Ile) + 130 Leu-tRNA(Leu) + 19 Trp-tRNA(Trp) + 40 Met-tRNA(Met) + 30 Cys-tRNA(Cys) + 30 His-tRNA(His) + 73 Tyr-tRNA(Tyr) + 94 Ala-tRNA(Ala) + 58 Asn-tRNA(Asn) + 54 Gln-tRNA(Gln) + 107 Gly-tRNA(Gly) + 82 Lys-tRNA(Lys) + 95 Phe-tRNA(Phe) + 65 Pro-tRNA(Pro) + 128 Ser-tRNA(Ser) + 88 Thr-tRNA(Thr) + 66 Asp-tRNA(Asp) + 69 s_0428 + 92 s_0748 → 5994 H+ + 2997 ADP + 5994 phosphate + 2997 GDP + 95 tRNA(Val), cytoplasmic + 83 tRNA(Ile), cytoplasmic + 130 tRNA(Leu), cytoplasmic + 19 tRNA(Trp), cytoplasmic + 40 tRNA(Met), cytoplasmic + 30 tRNA(Cys), cytoplasmic + 30 tRNA(His), cytoplasmic + 73 tRNA(Tyr), cytoplasmic + 94 tRNA(Ala), cytoplasmic + 58 tRNA(Asn), cytoplasmic + 54 tRNA(Gln), cytoplasmic + 107 tRNA(Gly), cytoplasmic + 82 tRNA(Lys), cytoplasmic + 95 tRNA(Phe), cytoplasmic + 65 tRNA(Pro), cytoplasmic + 128 tRNA(Ser), cytoplasmic + 88 tRNA(Thr), cytoplasmic + 66 tRNA(Asp), cytoplasmic + KLMA 40244 peptide + 69 s_1583 + 92 s_1591  (cytoplasm)

15253. r_KLMA_40245_peptide_translation
   3033 ATP + 6066 H2O + 3033 GTP + 97 Val-tRNA(Val) + 84 Ile-tRNA(Ile) + 128 Leu-tRNA(Leu) + 22 Trp-tRNA(Trp) + 40 Met-tRNA(Met) + 28 Cys-tRNA(Cys) + 29 His-tRNA(His) + 73 Tyr-tRNA(Tyr) + 108 Ala-tRNA(Ala) + 65 Asn-tRNA(Asn) + 53 Gln-tRNA(Gln) + 101 Gly-tRNA(Gly) + 94 Lys-tRNA(Lys) + 99 Phe-tRNA(Phe) + 60 Pro-tRNA(Pro) + 132 Ser-tRNA(Ser) + 84 Thr-tRNA(Thr) + 65 Asp-tRNA(Asp) + 67 s_0428 + 87 s_0748 → 6066 H+ + 3033 ADP + 6066 phosphate + 3033 GDP + 97 tRNA(Val), cytoplasmic + 84 tRNA(Ile), cytoplasmic + 128 tRNA(Leu), cytoplasmic + 22 tRNA(Trp), cytoplasmic + 40 tRNA(Met), cytoplasmic + 28 tRNA(Cys), cytoplasmic + 29 tRNA(His), cytoplasmic + 73 tRNA(Tyr), cytoplasmic + 108 tRNA(Ala), cytoplasmic + 65 tRNA(Asn), cytoplasmic + 53 tRNA(Gln), cytoplasmic + 101 tRNA(Gly), cytoplasmic + 94 tRNA(Lys), cytoplasmic + 99 tRNA(Phe), cytoplasmic + 60 tRNA(Pro), cytoplasmic + 132 tRNA(Ser), cytoplasmic + 84 tRNA(Thr), cytoplasmic + 65 tRNA(Asp), cytoplasmic + KLMA 40245 peptide + 67 s_1583 + 87 s_1591  (cytoplasm)

15254. r_KLMA_40257_peptide_translation
   1519 ATP + 3038 H2O + 1519 GTP + 42 Val-tRNA(Val) + 56 Ile-tRNA(Ile) + 91 Leu-tRNA(Leu) + 21 Trp-tRNA(Trp) + 16 Met-tRNA(Met) + 14 Cys-tRNA(Cys) + 29 His-tRNA(His) + 42 Tyr-tRNA(Tyr) + 28 Ala-tRNA(Ala) + 45 Asn-tRNA(Asn) + 18 Gln-tRNA(Gln) + 48 Gly-tRNA(Gly) + 49 Lys-tRNA(Lys) + 48 Phe-tRNA(Phe) + 34 Pro-tRNA(Pro) + 49 Ser-tRNA(Ser) + 41 Thr-tRNA(Thr) + 31 Asp-tRNA(Asp) + 24 s_0428 + 33 s_0748 → 3038 H+ + 1519 ADP + 3038 phosphate + 1519 GDP + 42 tRNA(Val), cytoplasmic + 56 tRNA(Ile), cytoplasmic + 91 tRNA(Leu), cytoplasmic + 21 tRNA(Trp), cytoplasmic + 16 tRNA(Met), cytoplasmic + 14 tRNA(Cys), cytoplasmic + 29 tRNA(His), cytoplasmic + 42 tRNA(Tyr), cytoplasmic + 28 tRNA(Ala), cytoplasmic + 45 tRNA(Asn), cytoplasmic + 18 tRNA(Gln), cytoplasmic + 48 tRNA(Gly), cytoplasmic + 49 tRNA(Lys), cytoplasmic + 48 tRNA(Phe), cytoplasmic + 34 tRNA(Pro), cytoplasmic + 49 tRNA(Ser), cytoplasmic + 41 tRNA(Thr), cytoplasmic + 31 tRNA(Asp), cytoplasmic + KLMA 40257 peptide + 24 s_1583 + 33 s_1591  (cytoplasm)

15255. r_KLMA_40259_peptide_translation
   1169 ATP + 2338 H2O + 1169 GTP + 35 Val-tRNA(Val) + 39 Ile-tRNA(Ile) + 40 Leu-tRNA(Leu) + 3 Trp-tRNA(Trp) + 25 Met-tRNA(Met) + 10 Cys-tRNA(Cys) + 10 His-tRNA(His) + 20 Tyr-tRNA(Tyr) + 47 Ala-tRNA(Ala) + 23 Asn-tRNA(Asn) + 15 Gln-tRNA(Gln) + 66 Gly-tRNA(Gly) + 40 Lys-tRNA(Lys) + 18 Phe-tRNA(Phe) + 30 Pro-tRNA(Pro) + 48 Ser-tRNA(Ser) + 34 Thr-tRNA(Thr) + 30 Asp-tRNA(Asp) + 20 s_0428 + 31 s_0748 → 2338 H+ + 1169 ADP + 2338 phosphate + 1169 GDP + 35 tRNA(Val), cytoplasmic + 39 tRNA(Ile), cytoplasmic + 40 tRNA(Leu), cytoplasmic + 3 tRNA(Trp), cytoplasmic + 25 tRNA(Met), cytoplasmic + 10 tRNA(Cys), cytoplasmic + 10 tRNA(His), cytoplasmic + 20 tRNA(Tyr), cytoplasmic + 47 tRNA(Ala), cytoplasmic + 23 tRNA(Asn), cytoplasmic + 15 tRNA(Gln), cytoplasmic + 66 tRNA(Gly), cytoplasmic + 40 tRNA(Lys), cytoplasmic + 18 tRNA(Phe), cytoplasmic + 30 tRNA(Pro), cytoplasmic + 48 tRNA(Ser), cytoplasmic + 34 tRNA(Thr), cytoplasmic + 30 tRNA(Asp), cytoplasmic + KLMA 40259 peptide + 20 s_1583 + 31 s_1591  (cytoplasm)

15256. r_KLMA_40266_peptide_translation
   1581 ATP + 3162 H2O + 1581 GTP + 40 Val-tRNA(Val) + 55 Ile-tRNA(Ile) + 82 Leu-tRNA(Leu) + 19 Trp-tRNA(Trp) + 19 Met-tRNA(Met) + 17 Cys-tRNA(Cys) + 21 His-tRNA(His) + 38 Tyr-tRNA(Tyr) + 42 Ala-tRNA(Ala) + 45 Asn-tRNA(Asn) + 24 Gln-tRNA(Gln) + 40 Gly-tRNA(Gly) + 56 Lys-tRNA(Lys) + 37 Phe-tRNA(Phe) + 32 Pro-tRNA(Pro) + 64 Ser-tRNA(Ser) + 39 Thr-tRNA(Thr) + 45 Asp-tRNA(Asp) + 36 s_0428 + 39 s_0748 → 3162 H+ + 1581 ADP + 3162 phosphate + 1581 GDP + 40 tRNA(Val), cytoplasmic + 55 tRNA(Ile), cytoplasmic + 82 tRNA(Leu), cytoplasmic + 19 tRNA(Trp), cytoplasmic + 19 tRNA(Met), cytoplasmic + 17 tRNA(Cys), cytoplasmic + 21 tRNA(His), cytoplasmic + 38 tRNA(Tyr), cytoplasmic + 42 tRNA(Ala), cytoplasmic + 45 tRNA(Asn), cytoplasmic + 24 tRNA(Gln), cytoplasmic + 40 tRNA(Gly), cytoplasmic + 56 tRNA(Lys), cytoplasmic + 37 tRNA(Phe), cytoplasmic + 32 tRNA(Pro), cytoplasmic + 64 tRNA(Ser), cytoplasmic + 39 tRNA(Thr), cytoplasmic + 45 tRNA(Asp), cytoplasmic + KLMA 40266 peptide + 36 s_1583 + 39 s_1591  (cytoplasm)

15257. r_KLMA_40267_peptide_translation
   953 ATP + 1906 H2O + 953 GTP + 21 Val-tRNA(Val) + 28 Ile-tRNA(Ile) + 43 Leu-tRNA(Leu) + 11 Trp-tRNA(Trp) + 14 Met-tRNA(Met) + 3 Cys-tRNA(Cys) + 6 His-tRNA(His) + 17 Tyr-tRNA(Tyr) + 19 Ala-tRNA(Ala) + 31 Asn-tRNA(Asn) + 20 Gln-tRNA(Gln) + 20 Gly-tRNA(Gly) + 36 Lys-tRNA(Lys) + 27 Phe-tRNA(Phe) + 30 Pro-tRNA(Pro) + 35 Ser-tRNA(Ser) + 27 Thr-tRNA(Thr) + 43 Asp-tRNA(Asp) + 21 s_0428 + 24 s_0748 → 1906 H+ + 953 ADP + 1906 phosphate + 953 GDP + 21 tRNA(Val), cytoplasmic + 28 tRNA(Ile), cytoplasmic + 43 tRNA(Leu), cytoplasmic + 11 tRNA(Trp), cytoplasmic + 14 tRNA(Met), cytoplasmic + 3 tRNA(Cys), cytoplasmic + 6 tRNA(His), cytoplasmic + 17 tRNA(Tyr), cytoplasmic + 19 tRNA(Ala), cytoplasmic + 31 tRNA(Asn), cytoplasmic + 20 tRNA(Gln), cytoplasmic + 20 tRNA(Gly), cytoplasmic + 36 tRNA(Lys), cytoplasmic + 27 tRNA(Phe), cytoplasmic + 30 tRNA(Pro), cytoplasmic + 35 tRNA(Ser), cytoplasmic + 27 tRNA(Thr), cytoplasmic + 43 tRNA(Asp), cytoplasmic + KLMA 40267 peptide + 21 s_1583 + 24 s_1591  (cytoplasm)